Glycolysis/gluconeogenesis in Ruminococcus bicirculans ERR2230101
Subsystem of AGORA2 Ruminococcus bicirculans ERR2230101, a genome-scale metabolic model of Ruminococcus bicirculans ERR2230101, version 2.01. It holds 22 reactions and 20 genes.

1. alcohol dehydrogenase (ethanol), EC 1.1.1.1, 1.1.1.71
   Ethanol + NAD+ <=> Acetaldehyde + H+ + NADH  (cytosol)
   Genes: ERR2230101.contigs.RAST.CDS.1466 or ERR2230101.contigs.RAST.CDS.1358

2. Aldehyde Dehydrogenase (Acetaldehyde, NAD), EC 1.2.1.3, 1.2.1.5
   Acetaldehyde + H2O + NAD+ => Acetate + 2 H+ + NADH  (cytosol)
   Genes: ERR2230101.contigs.RAST.CDS.583

3. Acetyl Coenzyme A Synthetase, EC 6.2.1.1
   Acetate + ATP + CoA => Acetyl-CoA + AMP + Diphosphate  (cytosol)

4. Enolase, EC 4.2.1.11
   D-Glycerate 2-phosphate <=> H2O + Phosphoenolpyruvate  (cytosol)
   Genes: ERR2230101.contigs.RAST.CDS.2055

5. Pyruvate Kinase, EC 2.7.1.40
   ADP + H+ + Phosphoenolpyruvate => ATP + Pyruvate  (cytosol)
   Genes: ERR2230101.contigs.RAST.CDS.2630

6. Pyruvate,phosphate dikinase., EC 2.7.9.1
   ATP + phosphate + Pyruvate => AMP + H+ + Phosphoenolpyruvate + Diphosphate  (cytosol)
   Genes: ERR2230101.contigs.RAST.CDS.1911

7. fructose-1-phosphate kinase, EC 2.7.1.56
   ATP + D-Fructose 1-phosphate => ADP + D-Fructose 1,6-bisphosphate + H+  (cytosol)
   Genes: unknown gene and ERR2230101.contigs.RAST.CDS.2067

8. Fructose-Bisphosphate Aldolase, EC 4.1.2.13
   D-Fructose 1,6-bisphosphate <=> Dihydroxyacetone phosphate + Glyceraldehyde 3-phosphate  (cytosol)
   Genes: ERR2230101.contigs.RAST.CDS.1484

9. Triose-Phosphate Isomerase, EC 5.3.1.1
   Dihydroxyacetone phosphate <=> Glyceraldehyde 3-phosphate  (cytosol)
   Genes: ERR2230101.contigs.RAST.CDS.2668

10. Glyceraldehyde-3-Phosphate Dehydrogenase, EC 1.2.1.12, 1.2.1.59
   Glyceraldehyde 3-phosphate + NAD+ + phosphate <=> 3-Phospho-D-glyceroyl phosphate + H+ + NADH  (cytosol)
   Genes: ERR2230101.contigs.RAST.CDS.2664

11. Phosphoglycerate Kinase, EC 2.7.2.3
   3-Phospho-D-glycerate + ATP <=> 3-Phospho-D-glyceroyl phosphate + ADP  (cytosol)
   Genes: ERR2230101.contigs.RAST.CDS.2670

12. Fructose-Bisphosphatase, EC 3.1.3.11
   D-Fructose 1,6-bisphosphate + H2O => D-Fructose 6-phosphate + phosphate  (cytosol)
   Genes: ERR2230101.contigs.RAST.CDS.2064

13. beta-D-Glucose 6-phosphate ketol-isomerase, EC 5.3.1.9
   beta-D-glucose 6-phosphate <=> D-Fructose 6-phosphate  (cytosol)
   Genes: ERR2230101.contigs.RAST.CDS.2610

14. Phosphofructokinase, EC 2.7.1.11
   ATP + D-Fructose 6-phosphate => ADP + D-Fructose 1,6-bisphosphate + H+  (cytosol)
   Genes: ERR2230101.contigs.RAST.CDS.1142 or ERR2230101.contigs.RAST.CDS.1859 or ERR2230101.contigs.RAST.CDS.270

15. Glucose-6-Phosphate Isomerase, EC 5.3.1.9
   D-Glucose 6-phosphate <=> D-Fructose 6-phosphate  (cytosol)
   Genes: ERR2230101.contigs.RAST.CDS.2610

16. glucose-1-phosphate adenylyltransferase, EC 2.7.7.27
   ATP + D-Glucose 1-phosphate + H+ => ADP alpha-D-glucoside(2-) + Diphosphate  (cytosol)
   Genes: ERR2230101.contigs.RAST.CDS.2547 and ERR2230101.contigs.RAST.CDS.2546

17. Hexokinase (D-Glucose:ATP), EC 2.7.1.1, 2.7.1.2
   ATP + D-glucose => ADP + D-Glucose 6-phosphate + H+  (cytosol)
   Genes: ERR2230101.contigs.RAST.CDS.1171

18. alpha-D-Glucose 6-phosphate ketol-isomerase, EC 5.3.1.9
   D-Glucose 6-phosphate <=> beta-D-glucose 6-phosphate  (cytosol)
   Genes: ERR2230101.contigs.RAST.CDS.2610

19. ATPD-glucose 6-phosphotransferase, EC 2.7.1.1
   ATP + beta D-glucose => ADP + beta-D-glucose 6-phosphate + H+  (cytosol)
   Genes: ERR2230101.contigs.RAST.CDS.1171

20. Phosphofructokinase, EC 2.7.1.11
   ATP + D-Tagatose 6-phosphate => ADP + H+ + D-Tagatose 1,6-biphosphate  (cytosol)
   Genes: (unknown gene and ERR2230101.contigs.RAST.CDS.2067) or (ERR2230101.contigs.RAST.CDS.1142 or ERR2230101.contigs.RAST.CDS.1859 or ERR2230101.contigs.RAST.CDS.270)

21. Phosphoglycerate Mutase, EC 5.4.2.1, 5.4.2.11, 5.4.2.12
   D-Glycerate 2-phosphate <=> 3-Phospho-D-glycerate  (cytosol)
   Genes: ERR2230101.contigs.RAST.CDS.2666

22. D-Glyceraldehyde:NAD+ Oxidoreductase Ec:1.2.1.3
   D-Glyceraldehyde + H2O + NAD+ <=> D-glycerate + 2 H+ + NADH  (cytosol)
   Genes: ERR2230101.contigs.RAST.CDS.583